Nucleotide interconversion in Lactobacillus vaginalis ATCC 49540
Subsystem of AGORA 1.03 Lactobacillus vaginalis ATCC 49540, a genome-scale metabolic model of Lactobacillus vaginalis ATCC 49540. It holds 60 reactions and 28 genes.

1. Adenylate Kinase, EC 2.7.4.3
   AMP + ATP <-> 2 ADP  (cytosol)
   Genes: 525366.3.peg.359

2. Adentylate Kinase (GTP), EC 2.7.4.10, 2.7.4.4
   AMP + GTP <-> ADP + GDP  (cytosol)
   Genes: 525366.3.peg.359

3. ADPribose Diphosphatase, EC 3.6.1.13
   ADPribose + H2O -> AMP + 2 H+ + alpha-D-Ribose 5-phosphate  (cytosol)
   Genes: g.2018.peg.1102

4. 3, 5-Bisphosphate Nucleotidase, EC 3.1.3.7, 3.1.3.97
   H2O + adenosine 3,5-bismonophosphate(4-) -> AMP + phosphate  (cytosol)
   Genes: unknown gene

5. Cytidylate Kinase (CMP), EC 2.7.4.14, 2.7.4.25
   ATP + CMP <-> ADP + CDP  (cytosol)
   Genes: g.2018.peg.1447

6. adenylate kinase (CTP)
   AMP + CTP <-> ADP + CDP  (cytosol)
   Genes: 525366.3.peg.359

7. Nucleoside-Diphosphate Kinase (ATP:CDP), EC 2.7.4.6
   ATP + CDP <-> ADP + CTP  (cytosol)
   Genes: g.2018.peg.182

8. ribonucleoside-triphosphate reductase (CTP), EC 1.17.4.2
   CTP + Reduced thioredoxin -> dCTP + H2O + Oxidized thioredoxin  (cytosol)
   Genes: g.2018.peg.1377

9. adenylate kinase (dCTP)
   AMP + dCTP <-> ADP + dCDP  (cytosol)
   Genes: 525366.3.peg.359

10. Cytidylate Kinase (dCMP), EC 2.7.4.13, 2.7.4.14, 2.7.4.25
   ATP + dCMP <-> ADP + dCDP  (cytosol)
   Genes: g.2018.peg.1447

11. Nucleoside-Diphosphate Kinase (ATP:dCDP), EC 2.7.4.6
   ATP + dCDP <-> ADP + dCTP  (cytosol)
   Genes: g.2018.peg.182

12. Ribonucleoside-Diphosphate Reductase (CDP), EC 1.17.4.1
   CDP + Reduced thioredoxin -> dCDP + H2O + Oxidized thioredoxin  (cytosol)
   Genes: g.2018.peg.55 and g.2018.peg.152 and g.2018.peg.1578

13. Deoxyuridine Kinase (ATP:Deoxyuridine), EC 2.7.1.145, 2.7.1.21
   ATP + Deoxyuridine -> ADP + dUMP + H+  (cytosol)
   Genes: g.2018.peg.151

14. Thymidylate Synthase, EC 2.1.1.45
   dUMP + 5,10-Methylenetetrahydrofolate -> 7,8-Dihydrofolate + dTMP  (cytosol)
   Genes: g.2018.peg.1358

15. DTMP Kinase, EC 2.7.4.12, 2.7.4.13, 2.7.4.9
   ATP + dTMP -> ADP + dTDP  (cytosol)
   Genes: g.2018.peg.162

16. adenylate kinase (dTTP)
   AMP + dTTP <-> ADP + dTDP  (cytosol)
   Genes: 525366.3.peg.359

17. Nucleoside-Diphosphate Kinase (ATP:dTDP), EC 2.7.4.6
   ATP + dTDP <-> ADP + dTTP  (cytosol)
   Genes: g.2018.peg.182

18. Nucleoside triphosphate pyrophosphorylase (dttp), EC 3.6.1.19, 3.6.1.9
   dTTP + H2O -> dTMP + H+ + Diphosphate  (cytosol)

19. ATP:dUMP Phosphotransferase
   ATP + dUMP <-> ADP + dUDP  (cytosol)
   Genes: g.2018.peg.249 or g.2018.peg.857

20. adenylate kinase (dUTP)
   AMP + dUTP <-> ADP + dUDP  (cytosol)
   Genes: 525366.3.peg.359

21. Nucleoside-Diphosphate Kinase (ATP:dUDP), EC 2.7.4.6
   ATP + dUDP <-> ADP + dUTP  (cytosol)
   Genes: g.2018.peg.182

22. Inosine hydrolase, EC 3.2.2.1, 3.2.2.2, 3.2.2.8
   H2O + Inosine -> Hypoxanthine + D-ribose  (cytosol)
   Genes: g.2018.peg.1135

23. Nucleoside-Diphosphate Kinase (ATP:GDP), EC 2.7.4.6
   ATP + GDP <-> ADP + GTP  (cytosol)
   Genes: g.2018.peg.182

24. Nucleoside-Diphosphate Kinase (ATP:UDP), EC 2.7.4.6
   ATP + UDP <-> ADP + UTP  (cytosol)
   Genes: 525366.3.peg.1565

25. CTP Synthase (NH3), EC 6.3.4.2
   ATP + Ammonium + UTP -> ADP + CTP + 2 H+ + phosphate  (cytosol)
   Genes: g.2018.peg.333 or g.2018.peg.1094

26. ribonucleoside-triphosphate reductase (UTP), EC 1.17.4.2
   Reduced thioredoxin + UTP -> dUTP + H2O + Oxidized thioredoxin  (cytosol)
   Genes: g.2018.peg.1377

27. Uridine triphosphate:AMP phosphotransferase
   AMP + UTP <-> ADP + UDP  (cytosol)
   Genes: 525366.3.peg.359

28. 5-Nucleotidase (AMP), EC 3.1.3.5
   AMP + H2O -> Adenosine + phosphate  (cytosol)

29. Adenosine Kinase, EC 2.7.1.20, 2.7.1.74
   Adenosine + ATP -> ADP + AMP + H+  (cytosol)
   Genes: g.2018.peg.655

30. Ribonucleoside-Diphosphate Reductase (ADP), EC 1.17.4.1
   ADP + Reduced thioredoxin -> dADP + H2O + Oxidized thioredoxin  (cytosol)
   Genes: g.2018.peg.55 and g.2018.peg.1578 and g.2018.peg.152

31. adenylate kinase (dATP)
   AMP + dATP <-> ADP + dADP  (cytosol)
   Genes: 525366.3.peg.359

32. guanylate kinase (GMPdATP), EC 2.7.4.8
   dATP + GMP <-> dADP + GDP  (cytosol)
   Genes: g.2018.peg.857 or g.2018.peg.249

33. Nucleoside-Diphosphate Kinase (ATP:dADP), EC 2.7.4.6
   ATP + dADP <-> ADP + dATP  (cytosol)
   Genes: g.2018.peg.182

34. ATP:AMP Phosphotransferase Ec:2.7.4.11
   ATP + dAMP(2-) <-> ADP + dADP  (cytosol)
   Genes: g.2018.peg.1229

35. Ribonucleoside-Diphosphate Reductase (GDP), EC 1.17.4.1
   GDP + Reduced thioredoxin -> dGDP + H2O + Oxidized thioredoxin  (cytosol)
   Genes: g.2018.peg.55 and g.2018.peg.152 and g.2018.peg.1578

36. adenylate kinase (dGTP)
   AMP + dGTP <-> ADP + dGDP  (cytosol)
   Genes: 525366.3.peg.359

37. Deoxyguanylate Kinase (dGMP:ATP), EC 2.7.4.12, 2.7.4.13, 2.7.4.8
   ATP + dGMP <-> ADP + dGDP  (cytosol)
   Genes: (g.2018.peg.249 or g.2018.peg.857) or (g.2018.peg.857 or g.2018.peg.249)

38. Nucleoside-Diphosphate Kinase (ATP:dGDP), EC 2.7.4.6
   ATP + dGDP <-> ADP + dGTP  (cytosol)
   Genes: g.2018.peg.182

39. Nucleoside triphosphate tripolyhydrolase, EC 3.1.5.1
   dGTP + H2O -> Deoxyguanosine + triphosphate(5-)  (cytosol)
   Genes: g.2018.peg.935

40. ATP:Deoxyguanosine 5-Phosphotransferase
   ATP + Deoxyguanosine -> ADP + dGMP + H+  (cytosol)
   Genes: ((g.2018.peg.953 or g.2018.peg.597) and (g.2018.peg.597 or g.2018.peg.953)) or (g.2018.peg.953 or g.2018.peg.597)

41. 5-Nucleotidase (dGMP), EC 3.1.3.5, 3.1.3.89
   dGMP + H2O -> Deoxyguanosine + phosphate  (cytosol)

42. adenylate kinase (Inorganic triphosphate), EC 2.7.4.3
   AMP + triphosphate(5-) <-> ADP + Diphosphate  (cytosol)
   Genes: g.2018.peg.1229

43. Ribonucleoside-Diphosphate Reductase (UDP), EC 1.17.4.1
   Reduced thioredoxin + UDP -> dUDP + H2O + Oxidized thioredoxin  (cytosol)
   Genes: g.2018.peg.55 and g.2018.peg.152 and g.2018.peg.1578

44. ribonucleoside-triphosphate reductase (ATP), EC 1.17.4.2
   ATP + Reduced thioredoxin -> dATP + H2O + Oxidized thioredoxin  (cytosol)
   Genes: g.2018.peg.1377

45. ribonucleoside-triphosphate reductase (GTP), EC 1.17.4.2
   GTP + Reduced thioredoxin -> dGTP + H2O + Oxidized thioredoxin  (cytosol)
   Genes: g.2018.peg.1377

46. Thymidine Kinase (ATP:Thymidine), EC 2.7.1.145, 2.7.1.21
   ATP + Thymidine -> ADP + dTMP + H+  (cytosol)
   Genes: g.2018.peg.151

47. UMP Kinase, EC 2.7.4.14, 2.7.4.22, 2.7.4.4
   ATP + UMP <-> ADP + UDP  (cytosol)
   Genes: 525366.3.peg.876

48. Adenylosuccinate Synthase, EC 6.3.4.4
   L-aspartate(1-) + GTP + IMP -> N6-(1,2-Dicarboxyethyl)-AMP + GDP + 2 H+ + phosphate  (cytosol)
   Genes: 525366.3.peg.195

49. ITPcytidine 5-phosphotransferase
   Cytidine + ITP(3-) -> CMP + H+ + IDP(3-)  (cytosol)
   Genes: g.2018.peg.1447

50. Nucleoside-Diphosphate Kinase (ATP:IDP), EC 2.7.4.6
   ATP + IDP(3-) <-> ADP + ITP(3-)  (cytosol)
   Genes: g.2018.peg.182

51. Deoxyadenosine Kinase, EC 2.7.1.145, 2.7.1.74, 2.7.1.76
   ATP + 2-deoxyadenosine -> ADP + dAMP(2-) + H+  (cytosol)
   Genes: (g.2018.peg.597 or g.2018.peg.953) and (g.2018.peg.597 or g.2018.peg.953)

52. 5-Nucleotidase (dAMP), EC 3.1.3.5, 3.1.3.89
   dAMP(2-) + H2O -> 2-deoxyadenosine + phosphate  (cytosol)

53. Guanylate Kinase (GMP:ATP), EC 2.7.4.8
   ATP + GMP <-> ADP + GDP  (cytosol)
   Genes: (g.2018.peg.249 or g.2018.peg.857) or (g.2018.peg.857 or g.2018.peg.249)

54. GMP Reductase, EC 1.7.1.7
   GMP + 2 H+ + NADPH -> IMP + NADP+ + Ammonium  (cytosol)
   Genes: g.2018.peg.125

55. IMP Dehydrogenase, EC 1.1.1.205
   H2O + IMP + NAD+ -> H+ + NADH + Xanthosine 5-phosphate  (cytosol)
   Genes: 525366.3.peg.156

56. GMP Synthase, EC 6.3.5.2
   ATP + L-glutamine + H2O + Xanthosine 5-phosphate -> AMP + L-glutamate(1-) + GMP + 2 H+ + Diphosphate  (cytosol)
   Genes: 525366.3.peg.1710 or 525366.3.peg.246

57. 5-Nucleotidase (GMP), EC 3.1.3.5
   GMP + H2O -> Guanosine + phosphate  (cytosol)

58. Guanosine ribohydrolase, EC 3.2.2.1, 3.2.2.8
   Guanosine + H2O -> Guanine + D-ribose  (cytosol)
   Genes: g.2018.peg.1135

59. 5-Nucleotidase (XMP), EC 3.1.3.5
   H2O + Xanthosine 5-phosphate -> phosphate + xanthosine  (cytosol)

60. Xanthosine hydrolase, EC 3.2.2.1
   H2O + xanthosine -> D-ribose + Xanthine  (cytosol)
   Genes: g.2018.peg.1135

Genes: 525366.3.peg.359, g.2018.peg.1229, g.2018.peg.655, g.2018.peg.1102, 525366.3.peg.195, g.2018.peg.333, g.2018.peg.1094, g.2018.peg.1447, g.2018.peg.597, g.2018.peg.953, g.2018.peg.249, g.2018.peg.857, g.2018.peg.162, g.2018.peg.151, g.2018.peg.125, 525366.3.peg.1710, 525366.3.peg.246, g.2018.peg.1135, 525366.3.peg.156, g.2018.peg.182, 525366.3.peg.1565, g.2018.peg.935, g.2018.peg.55, g.2018.peg.1578, g.2018.peg.152, g.2018.peg.1377, g.2018.peg.1358, 525366.3.peg.876